Nucleotide metabolism - Actinomyces sp. oral taxon 897
KEGG pathway acto01232
Organism: Actinomyces sp. oral taxon 897 (Prokaryotes > Bacteria > Actinomycetota > Actinomyces)
Derived from the reference map by orthology, which does not show that the pathway is active here.
Class: Pathway map

Deoxyribonucleotide biosynthesis, ADP/GDP/CDP/UDP => dATP/dGTP/dCTP/dUTP (module M00053, complete in this genome)
(1) ADP => dADP. dADP + Thioredoxin disulfide + H2O <=> Thioredoxin + ADP (R02017, EC 1.17.4.1). Catalysed by ribonucleoside-diphosphate reductase alpha chain: C3V41_08975; ribonucleoside-diphosphate reductase beta chain: nrdF (C3V41_08685).
(2) dADP <=> dATP. ATP + dADP <=> ADP + dATP (R01137, EC 2.7.4.6). Catalysed by nucleoside-diphosphate kinase: C3V41_05780.
(3) New starting compound: GDP => dGDP. dGDP + Thioredoxin disulfide + H2O <=> GDP + Thioredoxin (R02019, EC 1.17.4.1). Catalysed by ribonucleoside-diphosphate reductase alpha chain: C3V41_08975; ribonucleoside-diphosphate reductase beta chain: nrdF.
(4) dGDP <=> dGTP. ATP + dGDP <=> ADP + dGTP (R01857, EC 2.7.4.6). Catalysed by nucleoside-diphosphate kinase: C3V41_05780.
(5) New starting compound: CDP => dCDP. dCDP + Thioredoxin disulfide + H2O <=> Thioredoxin + CDP (R02024, EC 1.17.4.1). Catalysed by ribonucleoside-diphosphate reductase alpha chain: C3V41_08975; ribonucleoside-diphosphate reductase beta chain: nrdF.
(6) dCDP <=> dCTP. ATP + dCDP <=> ADP + dCTP (R02326, EC 2.7.4.6). Catalysed by nucleoside-diphosphate kinase: C3V41_05780.
(7) New starting compound: UDP <=> dUDP. dUDP + Thioredoxin disulfide + H2O <=> Thioredoxin + UDP (R02018, EC 1.17.4.1). Catalysed by ribonucleoside-diphosphate reductase alpha chain: C3V41_08975; ribonucleoside-diphosphate reductase beta chain: nrdF.
(8) dUDP <=> dUTP. ATP + dUDP <=> ADP + dUTP (R02331, EC 2.7.4.6). Catalysed by nucleoside-diphosphate kinase: C3V41_05780.

Guanine ribonucleotide biosynthesis, IMP => GDP,GTP (module M00050, complete in this genome)
(1) IMP => Xanthosine 5'-phosphate. IMP + NAD+ + H2O <=> Xanthosine 5'-phosphate + NADH + H+ (R01130, EC 1.1.1.205). Catalysed by IMP dehydrogenase: C3V41_06435.
(2) Xanthosine 5'-phosphate => GMP. ATP + Xanthosine 5'-phosphate + Ammonia <=> AMP + Diphosphate + GMP (R01230, EC 6.3.5.2). Catalysed by GMP synthase (glutamine-hydrolysing): C3V41_00190, C3V41_09915, C3V41_10175, C3V41_10280, C3V41_10335. Alternatively: ATP + Xanthosine 5'-phosphate + L-Glutamine + H2O <=> AMP + Diphosphate + GMP + L-Glutamate (R01231, EC 6.3.5.2). Catalysed by GMP synthase (glutamine-hydrolysing): C3V41_00190, C3V41_09915, C3V41_10175, C3V41_10280, C3V41_10335.
(3) GMP <=> GDP. ATP + GMP <=> ADP + GDP (R00332, EC 2.7.4.8). Catalysed by guanylate kinase: C3V41_03550.
(4) GDP <=> GTP. ATP + GDP <=> ADP + GTP (R00330, EC 2.7.4.6). Catalysed by nucleoside-diphosphate kinase: C3V41_05780.

Pyrimidine ribonucleotide biosynthesis, UMP => UDP/UTP,CDP/CTP (module M00052, complete in this genome)
(1) UMP <=> UDP. ATP + UMP <=> ADP + UDP (R00158, EC 2.7.4.22). Catalysed by uridylate kinase: C3V41_00710.
(2) UDP <=> UTP. ATP + UDP <=> ADP + UTP (R00156, EC 2.7.4.6). Catalysed by nucleoside-diphosphate kinase: C3V41_05780.
(3) UTP => CTP. ATP + UTP + Ammonia <=> ADP + Orthophosphate + CTP (R00571, EC 6.3.4.2). Catalysed by CTP synthase: C3V41_02415. Alternatively: ATP + UTP + L-Glutamine + H2O <=> ADP + Orthophosphate + CTP + L-Glutamate (R00573, EC 6.3.4.2). Catalysed by CTP synthase: C3V41_02415.
(4) CTP <=> CDP. ATP + CDP <=> ADP + CTP (R00570, EC 2.7.4.6). Catalysed by nucleoside-diphosphate kinase: C3V41_05780.

Pyrimidine deoxyribonucleotide biosynthesis, UDP => dTTP (module M00938, partly present)
(1) UDP <=> dUDP. Reaction R02018 (C3V41_08975, nrdF), as in step 7 of module M00053.
(2) dUDP <=> dUTP. Reaction R02331 (C3V41_05780), as in step 8 of module M00053.
(3) dUTP => dUMP. Reaction R02100. No gene is listed for this step.
(4) dUMP => dTMP. dUMP + 5,10-Methylenetetrahydrofolate <=> Dihydrofolate + dTMP (R02101, EC 2.1.1.45). Catalysed by thymidylate synthase: C3V41_05800.
(5) dTMP => dTDP. ATP + dTMP <=> ADP + dTDP (R02094, EC 2.7.4.9). Catalysed by dTMP kinase: tmk (C3V41_08270).
(6) dTDP <=> dTTP. ATP + dTDP <=> ADP + dTTP (R02093, EC 2.7.4.6). Catalysed by nucleoside-diphosphate kinase: C3V41_05780.

Adenine ribonucleotide biosynthesis, IMP => ADP,ATP (module M00049, partly present)
(1) IMP => N6-(1,2-Dicarboxyethyl)-AMP. Reaction R01135. No gene is listed for this step.
(2) N6-(1,2-Dicarboxyethyl)-AMP => AMP. Reaction R01083. No gene is listed for this step.
(3) AMP <=> ADP. ATP + AMP <=> 2 ADP (R00127, EC 2.7.4.3). Catalysed by adenylate kinase: C3V41_06645.
(4) ADP <=> ATP. ATP + NDP <=> ADP + Nucleoside triphosphate (R00331, EC 2.7.4.6). Catalysed by nucleoside-diphosphate kinase: C3V41_05780.

Further reactions
Adenosine => Inosine. Adenosine + H2O <=> Inosine + Ammonia (R01560, EC 3.5.4.4). Catalysed by purine-nucleoside/S-methyl-5'-thioadenosine phosphorylase / adenosine deaminase: pgeF (C3V41_01950).
Inosine <=> Hypoxanthine. Inosine + Orthophosphate <=> Hypoxanthine + alpha-D-Ribose 1-phosphate (R01863, EC 2.4.2.1). Catalysed by purine-nucleoside phosphorylase: C3V41_05865, C3V41_08360; purine-nucleoside phosphorylase: deoD (C3V41_04385); purine-nucleoside/S-methyl-5'-thioadenosine phosphorylase / adenosine deaminase: pgeF.
Guanosine <=> Guanine. Guanosine + Orthophosphate <=> Guanine + alpha-D-Ribose 1-phosphate (R02147, EC 2.4.2.1). Catalysed by purine-nucleoside phosphorylase: C3V41_05865, C3V41_08360; purine-nucleoside phosphorylase: deoD; purine-nucleoside/S-methyl-5'-thioadenosine phosphorylase / adenosine deaminase: pgeF.
Adenine <=> AMP. AMP + Diphosphate <=> Adenine + 5-Phospho-alpha-D-ribose 1-diphosphate (R00190, EC 2.4.2.7). Catalysed by adenine phosphoribosyltransferase: C3V41_04130.
Hypoxanthine => IMP. IMP + Diphosphate <=> Hypoxanthine + 5-Phospho-alpha-D-ribose 1-diphosphate (R01132, EC 2.4.2.8). Catalysed by hypoxanthine phosphoribosyltransferase: hpt (C3V41_11740).
GMP => IMP. IMP + Ammonia + NADP+ <=> GMP + NADPH + H+ (R01134, EC 1.7.1.7). Catalysed by GMP reductase: C3V41_10070.
dGTP => Deoxyguanosine. dGTP + H2O <=> Deoxyguanosine + Triphosphate (R01856, EC 3.1.5.1). Catalysed by dGTPase: C3V41_02535.
Deoxyguanosine <=> Guanine. Deoxyguanosine + Orthophosphate <=> Guanine + 2-Deoxy-D-ribose 1-phosphate (R01969, EC 2.4.2.1). Catalysed by purine-nucleoside phosphorylase: C3V41_05865, C3V41_08360; purine-nucleoside phosphorylase: deoD.
Guanine => GMP. GMP + Diphosphate <=> Guanine + 5-Phospho-alpha-D-ribose 1-diphosphate (R01229, EC 2.4.2.8). Catalysed by hypoxanthine phosphoribosyltransferase: hpt.
dGMP <=> dGDP. ATP + dGMP <=> ADP + dGDP (R02090, EC 2.7.4.8). Catalysed by guanylate kinase: C3V41_03550.
Uracil => UMP. UMP + Diphosphate <=> Uracil + 5-Phospho-alpha-D-ribose 1-diphosphate (R00966, EC 2.4.2.9). Catalysed by uracil phosphoribosyltransferase: C3V41_09885; pyrimidine operon attenuation protein / uracil phosphoribosyltransferase: C3V41_03585.
dUMP => dUDP. ATP + dUMP <=> ADP + dUDP (R02098, EC 2.7.4.9). Catalysed by dTMP kinase: tmk.
dTTP => dTMP. dTTP + H2O <=> dTMP + Diphosphate (R11323, EC 3.6.1.-). Catalysed by nucleoside triphosphate pyrophosphatase: C3V41_06175.
Adenosine <=> Adenine. Adenosine + Orthophosphate <=> Adenine + alpha-D-Ribose 1-phosphate (R01561, EC 2.4.2.1). Catalysed by purine-nucleoside phosphorylase: C3V41_05865, C3V41_08360; purine-nucleoside phosphorylase: deoD; purine-nucleoside/S-methyl-5'-thioadenosine phosphorylase / adenosine deaminase: pgeF.
Xanthine => Xanthosine 5'-phosphate. Xanthosine 5'-phosphate + Diphosphate <=> Xanthine + 5-Phospho-alpha-D-ribose 1-diphosphate (R02142, EC 2.4.2.8). Catalysed by hypoxanthine phosphoribosyltransferase: hpt.
Xanthosine <=> Xanthine. Xanthosine + Orthophosphate <=> Xanthine + alpha-D-Ribose 1-phosphate (R02297, EC 2.4.2.1). Catalysed by purine-nucleoside phosphorylase: C3V41_05865, C3V41_08360; purine-nucleoside phosphorylase: deoD.
ATP => dATP. ATP + Formate <=> dATP + CO2 + H2O (R11634, EC 1.1.98.6). Catalysed by ribonucleoside-triphosphate reductase (formate): C3V41_09775.
GTP => dGTP. GTP + Formate <=> dGTP + CO2 + H2O (R11633, EC 1.1.98.6). Catalysed by ribonucleoside-triphosphate reductase (formate): C3V41_09775.
UTP => UMP. UTP + H2O <=> UMP + Diphosphate (R00662, EC 3.6.1.-). Catalysed by nucleoside triphosphate pyrophosphatase: C3V41_06175.
UTP => dUTP. UTP + Formate <=> dUTP + CO2 + H2O (R11635, EC 1.1.98.6). Catalysed by ribonucleoside-triphosphate reductase (formate): C3V41_09775.
CTP => CMP. CTP + H2O <=> CMP + Diphosphate (R00515, EC 3.6.1.-). Catalysed by nucleoside triphosphate pyrophosphatase: C3V41_06175.
CTP => dCTP. CTP + Formate <=> dCTP + CO2 + H2O (R11636, EC 1.1.98.6). Catalysed by ribonucleoside-triphosphate reductase (formate): C3V41_09775.
XTP => Xanthosine 5'-phosphate. XTP + H2O <=> Xanthosine 5'-phosphate + Diphosphate (R02720, EC 3.6.1.66). Catalysed by XTP/dITP diphosphohydrolase: C3V41_00880.
dIDP <=> dITP. ATP + dIDP <=> ADP + dITP (R03530, EC 2.7.4.6). Catalysed by nucleoside-diphosphate kinase: C3V41_05780.
dITP => 2'-Deoxyinosine 5'-phosphate. dITP + H2O <=> 2'-Deoxyinosine 5'-phosphate + Diphosphate (R03531, EC 3.6.1.66). Catalysed by XTP/dITP diphosphohydrolase: C3V41_00880.
Deoxyinosine <=> Hypoxanthine. Deoxyinosine + Orthophosphate <=> Hypoxanthine + 2-Deoxy-D-ribose 1-phosphate (R02748, EC 2.4.2.1). Catalysed by purine-nucleoside phosphorylase: C3V41_05865, C3V41_08360; purine-nucleoside phosphorylase: deoD.
IDP <=> ITP. ATP + IDP <=> ADP + ITP (R00722, EC 2.7.4.6). Catalysed by nucleoside-diphosphate kinase: C3V41_05780.
dAMP <=> dADP. ATP + dAMP <=> ADP + dADP (R01547, EC 2.7.4.3). Catalysed by adenylate kinase: C3V41_06645.
Deoxyadenosine <=> Adenine. Deoxyadenosine + Orthophosphate <=> Adenine + 2-Deoxy-D-ribose 1-phosphate (R02557, EC 2.4.2.1). Catalysed by purine-nucleoside phosphorylase: C3V41_05865, C3V41_08360; purine-nucleoside phosphorylase: deoD.

Modules complete in this genome
Guanine ribonucleotide biosynthesis, IMP => GDP,GTP (M00050)
Pyrimidine ribonucleotide biosynthesis, UMP => UDP/UTP,CDP/CTP (M00052)
Deoxyribonucleotide biosynthesis, ADP/GDP/CDP/UDP => dATP/dGTP/dCTP/dUTP (M00053)
